One subsystem of AGORA2 Bacillus cereus Q1, a genome-scale metabolic model of Bacillus cereus Q1, version 2.01: 202 reactions and 85 genes (part 2 of 2).

101. isotetradecanoyl-1-acylglycerol-3-phosphate O-acyltransferase, EC 2.3.1.51
   1-isotetradecanoyl-sn-glycerol 3-phosphate (12-methyl-tridecanoyl, iso-C14) + fa1coa,Iso-C14:0 CoA Isotetradecanoyl-CoA => Coenzyme A + proton + 1,2-diisotetradecanoyl-sn-glycerol 3-phosphate (12-methyl-tridecanoyl, iso-C14)  (cytosol)
   Genes: WP_000616589.1 or WP_000277774.1 or BCQ_RS01155 or BCQ_RS11005

102. isotetradecanoyl-phosphatidate cytidylyltransferase, EC 2.7.7.41
   CTP + proton + 1,2-diisotetradecanoyl-sn-glycerol 3-phosphate (12-methyl-tridecanoyl, iso-C14) => CDP-1,2-diisotetradecanoylglycerol (12-methyl-tridecanoyl, iso-C14) + Diphosphate  (cytosol)
   Genes: WP_000813584.1 or BCQ_RS18255

103. isotetradecanoyl-CDPdiacylglycerolsn-glycerol-3-phosphate 3-phosphatidyltransferase, EC 2.7.8.5
   CDP-1,2-diisotetradecanoylglycerol (12-methyl-tridecanoyl, iso-C14) + Glycerol 3-phosphate => CMP + proton + Phosphatidylglycerophosphate (12-methyltridecanoyl, iso-C14)  (cytosol)
   Genes: WP_001052965.1 or BCQ_RS18055

104. isotetradecanoyl-Phosphatidylglycerophosphate phosphohydrolase, EC 3.1.3.27
   Water + Phosphatidylglycerophosphate (12-methyltridecanoyl, iso-C14) => Phosphatidylglycerol (12-methyltridecanoyl, iso-C14) + hydrogenphosphate  (cytosol)
   Genes: WP_000665103.1 or (BCQ_RS11310 or BCQ_RS06885 or WP_000868576.1 or BCQ_RS23160)

105. isotetradecanoyl-CDPdiacylglycerol-serine O-phosphatidyltransferase, EC 2.7.8.8
   CDP-1,2-diisotetradecanoylglycerol (12-methyl-tridecanoyl, iso-C14) + L-serine => CMP + proton + Phosphatidylserine (12-methyl-tridecanoyl, iso-C14)  (cytosol)
   Genes: BCQ_RS05230 or WP_000285422.1 or WP_012644240.1 or BCQ_RS07535

106. isotetradecanoyl-phosphatidylserine decarboxylase, EC 4.1.1.65
   proton + Phosphatidylserine (12-methyl-tridecanoyl, iso-C14) => Carbon dioxide + Phosphatidylethanolamine (12-methyl-tridecanoyl, iso-C14)  (cytosol)
   Genes: BCQ_RS20885

107. isopentadecanoyl-glycerol-3-phosphate O-acyltransferase, EC 2.3.1.15
   Glycerol 3-phosphate + proton + fa3coa,Iso-C15:0 CoA Isopentadecanoyl-CoA => 1-isopentadecanoyl-sn-glycerol 3-phosphate (13-methyl-tetradecanoyl, iso-C15) + Coenzyme A  (cytosol)
   Genes: (WP_000610864.1 or WP_000258965.1) or (BCQ_RS17190 and BCQ_RS18410)

108. isopentadecanoyl-1-acylglycerol-3-phosphate O-acyltransferase, EC 2.3.1.51
   1-isopentadecanoyl-sn-glycerol 3-phosphate (13-methyl-tetradecanoyl, iso-C15) + fa3coa,Iso-C15:0 CoA Isopentadecanoyl-CoA => Coenzyme A + proton + 1,2-diisopentadecanoyl-sn-glycerol 3-phosphate (13-methyl-tetradecanoyl, iso-C15)  (cytosol)
   Genes: WP_000616589.1 or WP_000277774.1 or BCQ_RS11005 or BCQ_RS01155

109. isopentadecanoyl-phosphatidate cytidylyltransferase, EC 2.7.7.41
   CTP + proton + 1,2-diisopentadecanoyl-sn-glycerol 3-phosphate (13-methyl-tetradecanoyl, iso-C15) => CDP-1,2-diisopentadecanoylglycerol (13-methyl-tetradecanoyl, iso-C15) + Diphosphate  (cytosol)
   Genes: BCQ_RS18255 or WP_000813584.1

110. isopentadecanoyl-CDPdiacylglycerolsn-glycerol-3-phosphate 3-phosphatidyltransferase, EC 2.7.8.5
   CDP-1,2-diisopentadecanoylglycerol (13-methyl-tetradecanoyl, iso-C15) + Glycerol 3-phosphate => CMP + proton + Phosphatidylglycerophosphate (13-methyltetradecanoyl, iso-C15)  (cytosol)
   Genes: WP_001052965.1 or BCQ_RS18055

111. isopentadecanoyl-Phosphatidylglycerophosphate phosphohydrolase, EC 3.1.3.27
   Water + Phosphatidylglycerophosphate (13-methyltetradecanoyl, iso-C15) => Phosphatidylglycerol (13-methyltetradecanoyl, iso-C15) + hydrogenphosphate  (cytosol)
   Genes: WP_000665103.1 or (BCQ_RS06885 or WP_000868576.1 or BCQ_RS23160 or BCQ_RS11310)

112. isopentadecanoyl-CDPdiacylglycerol-serine O-phosphatidyltransferase, EC 2.7.8.8
   CDP-1,2-diisopentadecanoylglycerol (13-methyl-tetradecanoyl, iso-C15) + L-serine => CMP + proton + Phosphatidylserine (13-methyl-tetradecanoyl, iso-C15)  (cytosol)
   Genes: BCQ_RS05230 or WP_000285422.1 or WP_012644240.1 or BCQ_RS07535

113. isopentadecanoyl-phosphatidylserine decarboxylase, EC 4.1.1.65
   proton + Phosphatidylserine (13-methyl-tetradecanoyl, iso-C15) => Carbon dioxide + Phosphatidylethanolamine (13-methyl-tetradecanoyl, iso-C15)  (cytosol)
   Genes: BCQ_RS20885

114. isohexadecanoyl-glycerol-3-phosphate O-acyltransferase, EC 2.3.1.15
   Glycerol 3-phosphate + proton + fa6coa,Iso-C16:0 CoA Isohexadecanoyl-CoA => 1-isohexadecanoyl-sn-glycerol 3-phosphate (14-methyl-pentadecanoyl, iso-C16) + Coenzyme A  (cytosol)
   Genes: (WP_000610864.1 or WP_000258965.1) or (BCQ_RS18410 and BCQ_RS17190)

115. isohexadecanoyl-1-acylglycerol-3-phosphate O-acyltransferase, EC 2.3.1.51
   1-isohexadecanoyl-sn-glycerol 3-phosphate (14-methyl-pentadecanoyl, iso-C16) + fa6coa,Iso-C16:0 CoA Isohexadecanoyl-CoA => Coenzyme A + proton + 1,2-diisohexadecanoyl-sn-glycerol 3-phosphate (14-methyl-pentadecanoyl, iso-C16)  (cytosol)
   Genes: BCQ_RS01155 or BCQ_RS11005 or WP_000277774.1 or WP_000616589.1

116. isohexadecanoyl-phosphatidate cytidylyltransferase, EC 2.7.7.41
   CTP + proton + 1,2-diisohexadecanoyl-sn-glycerol 3-phosphate (14-methyl-pentadecanoyl, iso-C16) => CDP-1,2-diisohexadecanoylglycerol (14-methyl-pentadecanoyl, iso-C16) + Diphosphate  (cytosol)
   Genes: WP_000813584.1 or BCQ_RS18255

117. isohexadecanoyl-CDPdiacylglycerolsn-glycerol-3-phosphate 3-phosphatidyltransferase, EC 2.7.8.5
   CDP-1,2-diisohexadecanoylglycerol (14-methyl-pentadecanoyl, iso-C16) + Glycerol 3-phosphate => CMP + proton + Phosphatidylglycerophosphate (14-methylpentadecanoyl, iso-C16)  (cytosol)
   Genes: WP_001052965.1 or BCQ_RS18055

118. isohexadecanoyl-Phosphatidylglycerophosphate phosphohydrolase, EC 3.1.3.27
   Water + Phosphatidylglycerophosphate (14-methylpentadecanoyl, iso-C16) => Phosphatidylglycerol (14-methylpentadecanoyl, iso-C16) + hydrogenphosphate  (cytosol)
   Genes: WP_000665103.1 or (WP_000868576.1 or BCQ_RS23160 or BCQ_RS06885 or BCQ_RS11310)

119. isohexadecanoyl-CDPdiacylglycerol-serine O-phosphatidyltransferase, EC 2.7.8.8
   CDP-1,2-diisohexadecanoylglycerol (14-methyl-pentadecanoyl, iso-C16) + L-serine => CMP + proton + Phosphatidylserine (14-methyl-pentadecanoyl, iso-C16)  (cytosol)
   Genes: WP_000285422.1 or BCQ_RS05230 or BCQ_RS07535 or WP_012644240.1

120. isohexadecanoyl-phosphatidylserine decarboxylase, EC 4.1.1.65
   proton + Phosphatidylserine (14-methyl-pentadecanoyl, iso-C16) => Carbon dioxide + Phosphatidylethanolamine (14-methyl-pentadecanoyl, iso-C16)  (cytosol)
   Genes: BCQ_RS20885

121. isoheptadecanoyl-glycerol-3-phosphate O-acyltransferase, EC 2.3.1.15
   Glycerol 3-phosphate + fa11coa, Iso-C17:0 CoA Isoheptadecanoyl-CoA => 1-isoheptadecanoyl-sn-glycerol 3-phosphate (15-methyl-hexadecanoyl, iso-C17) + Coenzyme A  (cytosol)
   Genes: (WP_000258965.1 or WP_000610864.1) or (BCQ_RS17190 and BCQ_RS18410)

122. isoheptadecanoyl-1-acylglycerol-3-phosphate O-acyltransferase, EC 2.3.1.51
   1-isoheptadecanoyl-sn-glycerol 3-phosphate (15-methyl-hexadecanoyl, iso-C17) + fa11coa, Iso-C17:0 CoA Isoheptadecanoyl-CoA => Coenzyme A + 1,2-diisoheptadecanoyl-sn-glycerol 3-phosphate (15-methyl-hexadecanoyl, iso-C17)  (cytosol)
   Genes: WP_000277774.1 or WP_000616589.1 or BCQ_RS11005 or BCQ_RS01155

123. isoheptadecanoyl-phosphatidate cytidylyltransferase, EC 2.7.7.41
   CTP + proton + 1,2-diisoheptadecanoyl-sn-glycerol 3-phosphate (15-methyl-hexadecanoyl, iso-C17) => CDP-1,2-diisoheptadecanoylglycerol (15-methyl-hexadecanoyl, iso-C17) + Diphosphate  (cytosol)
   Genes: BCQ_RS18255 or WP_000813584.1

124. isoheptadecanoyl-CDPdiacylglycerolsn-glycerol-3-phosphate 3-phosphatidyltransferase, EC 2.7.8.5
   CDP-1,2-diisoheptadecanoylglycerol (15-methyl-hexadecanoyl, iso-C17) + Glycerol 3-phosphate => CMP + proton + Phosphatidylglycerophosphate (15-methyl-hexadecanoyl, iso-C17)  (cytosol)
   Genes: WP_001052965.1 or BCQ_RS18055

125. isoheptadecanoyl-Phosphatidylglycerophosphate phosphohydrolase, EC 3.1.3.27
   Water + Phosphatidylglycerophosphate (15-methyl-hexadecanoyl, iso-C17) => Phosphatidylglycerol (15-methyl-hexadecanoyl, iso-C17) + hydrogenphosphate  (cytosol)
   Genes: WP_000665103.1 or (BCQ_RS11310 or BCQ_RS23160 or WP_000868576.1 or BCQ_RS06885)

126. isoheptadecanoyl-CDPdiacylglycerol-serine O-phosphatidyltransferase, EC 2.7.8.8
   CDP-1,2-diisoheptadecanoylglycerol (15-methyl-hexadecanoyl, iso-C17) + L-serine => CMP + proton + Phosphatidylserine (15-methyl-hexadecanoyl, iso-C17)  (cytosol)
   Genes: WP_012644240.1 or BCQ_RS07535 or WP_000285422.1 or BCQ_RS05230

127. isoheptadecanoyl-phosphatidylserine decarboxylase, EC 4.1.1.65
   proton + Phosphatidylserine (15-methyl-hexadecanoyl, iso-C17) => Carbon dioxide + Phosphatidylethanolamine (15-methyl-hexadecanoyl, iso-C17)  (cytosol)
   Genes: BCQ_RS20885

128. isoheptadecanoyl-phosphatidic acid phosphatase, EC 3.1.3.4
   Water + 1,2-diisoheptadecanoyl-sn-glycerol 3-phosphate (15-methyl-hexadecanoyl, iso-C17) => 1,2-Diisoheptadecanoyl-sn-glycerol + hydrogenphosphate  (cytosol)

129. isoheptadecanoyl-Diacylglycerol kinase, EC 2.7.1.107
   1,2-Diisoheptadecanoyl-sn-glycerol + ATP => ADP + proton + 1,2-diisoheptadecanoyl-sn-glycerol 3-phosphate (15-methyl-hexadecanoyl, iso-C17)  (cytosol)
   Genes: WP_000715482.1 or WP_000977677.1 or BCQ_RS20700 or WP_000085793.1

130. glycerol-3-phosphate cytidylyltransferase, EC 2.7.7.39
   CTP + Glycerol 3-phosphate + proton => CDPglycerol + Diphosphate  (cytosol)

131. Glycerol-3-Phosphate Dehydrogenase (NAD), EC 1.1.1.94
   Glycerol 3-phosphate + Nicotinamide adenine dinucleotide <=> Dihydroxyacetone phosphate + proton + Nicotinamide adenine dinucleotide - reduced  (cytosol)
   Genes: BCQ_RS07980 or BCQ_RS07980

132. Alkaline Phosphatase, EC 3.1.3.1
   Dihydroxyacetone phosphate + Water => glycerone + hydrogenphosphate  (cytosol)
   Genes: WP_000418900.1 or WP_000435017.1 or WP_000714927.1 or BCQ_RS14220 or WP_000418911.1 or WP_000497799.1 or BCQ_RS20920 or WP_000454757.1 or WP_000434856.1

133. dihydroxyacetone kinase, EC 2.7.1.29
   ATP + glycerone => ADP + Dihydroxyacetone phosphate + proton  (cytosol)
   Genes: BCQ_RS25800 or WP_049772418.1

134. Acyl-CoA:glycerone-phosphate O-acyltransferase
   Acyl coenzyme A + Dihydroxyacetone phosphate <=> 1-acylglycerone 3-phosphate(2-) + Coenzyme A + proton  (cytosol)
   Genes: WP_001121520.1 or BCQ_RS26520

135. glycerol-3-phosphate dehydrogenase (NADP), EC 1.1.1.94
   Glycerol 3-phosphate + Nicotinamide adenine dinucleotide phosphate => Dihydroxyacetone phosphate + proton + Nicotinamide adenine dinucleotide phosphate - reduced  (cytosol)
   Genes: BCQ_RS07980 or BCQ_RS07980

136. glycerol-3-phosphate dehydrogenase (ubiquinone-8), EC 1.1.99.5
   Glycerol 3-phosphate + Ubiquinone-8 => Dihydroxyacetone phosphate + Ubiquinol-8  (cytosol)
   Genes: WP_000672840.1

137. glycerol-3-phosphate dehydrogenase (menaquinone-8), EC 1.1.99.5
   Glycerol 3-phosphate + Menaquinone 8 => Dihydroxyacetone phosphate + Menaquinol 8  (cytosol)
   Genes: BCQ_RS05545

138. glycerol-3-phosphate dehydrogenase (demethylmenaquinone-8), EC 1.1.99.5
   2-Demethylmenaquinone 8 + Glycerol 3-phosphate => 2-Demethylmenaquinol 8 + Dihydroxyacetone phosphate  (cytosol)
   Genes: BCQ_RS05545

139. glycerol 3 phosphate dehydrogenase FAD irreversible
   Flavin adenine dinucleotide oxidized + Glycerol 3-phosphate => Dihydroxyacetone phosphate + Flavin adenine dinucleotide reduced  (cytosol)
   Genes: BCQ_RS05545 or WP_000672840.1

140. Phosphatidylserine syntase (n-C14:0), EC 2.7.8.8
   CDP-1,2-ditetradecanoylglycerol + L-serine => CMP + proton + phosphatidylserine (ditetradecanoyl, n-C14:0)  (cytosol)
   Genes: BCQ_RS07535 or WP_012644240.1 or BCQ_RS05230 or WP_000285422.1

141. Phosphatidylserine decarboxylase (n-C14:0), EC 4.1.1.65
   proton + phosphatidylserine (ditetradecanoyl, n-C14:0) => Carbon dioxide + phosphatidylethanolamine (ditetradecanoyl, n-C14:0)  (cytosol)
   Genes: BCQ_RS20885

142. anteisopentadecanoyl-UDP-glucosyltransferase (monoglucosyl)
   1,2-Dianteisopentadecanoyl-sn-glycerol + UDPglucose <=> proton + Monoglucosyl-1,2 dianteisopentadecanoylglycerol + UDP  (cytosol)
   Genes: BCQ_RS02725

143. anteisopentadecanoyl-UDP-glucosyltransferase (diglucosyl)
   Monoglucosyl-1,2 dianteisopentadecanoylglycerol + UDPglucose <=> Diglucosyl-1,2 dianteisopentadecanoylglycerol + proton + UDP  (cytosol)
   Genes: BCQ_RS02725

144. apolipoprotein N acyl transferase, EC 2.3.1.-
   Acetyl-CoA + Water + 2,3,4,5-Tetrahydrodipicolinate <=> N Acetyl L 2 amino 6 oxopimelate + Coenzyme A  (cytosol)
   Genes: 361100.6.3832.peg

145. 6-carboxyhexanoate-CoA ligase, EC 6.2.1.14
   ATP + Coenzyme A + Pimelate => AMP + Pimeloyl-CoA + Diphosphate  (cytosol)

146. CTP:D-fructose-6-phosphate 1-phosphotransferase
   CTP + D-Fructose 6-phosphate <=> CDP + D-Fructose 1,6-bisphosphate + proton  (cytosol)
   Genes: BCQ_RS00105 or WP_000148224.1 or BCQ_RS00100

147. diacylglycerol kinase (n-C12:0), EC 2.7.1.107
   1,2-Diacyl-sn-glycerol (didodecanoyl, n-C12:0) + ATP => ADP + proton + 1,2-didodecanoyl-sn-glycerol 3-phosphate  (cytosol)
   Genes: BCQ_RS20700 or WP_000977677.1 or WP_000085793.1 or WP_000715482.1

148. diacylglycerol kinase (n-C14:0), EC 2.7.1.107
   1,2-Diacyl-sn-glycerol (ditetradecanoyl, n-C14:0) + ATP => ADP + proton + 1,2-ditetradecanoyl-sn-glycerol 3-phosphate  (cytosol)
   Genes: WP_000715482.1 or WP_000977677.1 or BCQ_RS20700 or WP_000085793.1

149. diacylglycerol kinase (n-C14:1), EC 2.7.1.107
   1,2-Diacyl-sn-glycerol (ditetradec-7-enoyl, n-C14:1) + ATP => ADP + proton + 1,2-ditetradec-7-enoyl-sn-glycerol 3-phosphate  (cytosol)
   Genes: WP_000715482.1 or WP_000085793.1 or BCQ_RS20700 or WP_000977677.1

150. diacylglycerol kinase (n-C16:0), EC 2.7.1.107
   1,2-Diacyl-sn-glycerol (dihexadecanoyl, n-C16:0) + ATP => ADP + proton + 1,2-dihexadecanoyl-sn-glycerol 3-phosphate  (cytosol)
   Genes: WP_000085793.1 or WP_000977677.1 or BCQ_RS20700 or WP_000715482.1

151. diacylglycerol kinase (n-C16:1), EC 2.7.1.107
   1,2-Diacyl-sn-glycerol (dihexadec-9-enoyl, n-C16:1) + ATP => ADP + proton + 1,2-dihexadec-9-enoyl-sn-glycerol 3-phosphate  (cytosol)
   Genes: WP_000715482.1 or WP_000085793.1 or WP_000977677.1 or BCQ_RS20700

152. diacylglycerol kinase (n-C18:1), EC 2.7.1.107
   1,2-Diacyl-sn-glycerol (dioctadec-11-enoyl, n-C18:1) + ATP => ADP + proton + 1,2-dioctadec-11-enoyl-sn-glycerol 3-phosphate  (cytosol)
   Genes: WP_000715482.1 or WP_000085793.1 or WP_000977677.1 or BCQ_RS20700

153. Ethanolamine-Phosphate Cytidylyltransferase, EC 2.7.7.14
   (2-Aminoethyl)phosphonate + CTP + proton => CMP-2-aminoethylphosphonate + Diphosphate  (cytosol)
   Genes: BCQ_RS20855

154. Glycerophosphodiester Phosphodiesterase (Glycerophosphocholine), EC 3.1.4.2, 3.1.4.46
   sn-Glycero-3-phosphocholine + Water => Choline + Glycerol 3-phosphate + proton  (cytosol)
   Genes: (WP_000725554.1 or WP_001164713.1 or BCQ_RS26360 or BCQ_RS03305 or BCQ_RS20050) or BCQ_RS12750

155. Choline dehydrogenase (NADP)
   Choline + Nicotinamide adenine dinucleotide phosphate <=> betaine aldehyde + proton + Nicotinamide adenine dinucleotide phosphate - reduced  (cytosol)
   Genes: WP_000645254.1 or BCQ_RS14835 or BCQ_RS04395 or BCQ_RS11120 or WP_001158493.1 or WP_000546055.1 or WP_000437339.1 or WP_000644320.1 or BCQ_RS12675 or BCQ_RS21035

156. Phosphatidylcholine:Sterol O-Acyltransferase, EC 2.3.1.43
   cholesterol + Phosphatidylcholine => lysophosphatidylcholine + cholesterol ester  (cytosol)
   Genes: WP_001077307.1 or BCQ_RS19795

157. Lysolecithin 2,3-acylmutase
   2-Acyl-Sn-Glycero-3-Phosphocholine <=> lysophosphatidylcholine  (cytosol)
   Genes: WP_000521474.1 or BCQ_RS00890

158. Lysoplasmalogen Ethanolamine Phosphohydrolase, EC 3.1.4.38
   1-(1-Alkenyl)-Sn-Glycero-3-Phosphoethanolamine + Water => 1-(1-Alkenyl)-Sn-Glycerol + O-phosphonatoethanaminium(1-) + proton  (cytosol)
   Genes: WP_000676783.1

159. Phosphoethanolamine Cytidyltransferase, EC 2.7.7.14
   CTP + O-phosphonatoethanaminium(1-) + proton => CDP-ethanolamine(1-) + Diphosphate  (cytosol)
   Genes: BCQ_RS20855

160. Alkyl Acylglycerol Phosphoethanolamine Transferase
   1-alkyl 2-acylglycerol + CDP-ethanolamine(1-) + proton => 1-alkyl 2-acylglycerol 3-phosphoethanolamine + CMP + Water  (cytosol)
   Genes: WP_000893058.1 or BCQ_RS18720

161. anteisopentadecanoyl-Diacylglycerol kinase, EC 2.7.1.107
   1,2-Dianteisopentadecanoyl-sn-glycerol + ATP => ADP + proton + 1,2-dianteisopentadecanoyl-sn-glycerol 3-phosphate (12-methyl-tetradecanoyl, anteiso-C15)  (cytosol)
   Genes: BCQ_RS20700 or WP_000977677.1 or WP_000085793.1 or WP_000715482.1

162. isohexadecanoyl-Diacylglycerol kinase, EC 2.7.1.107
   1,2-Diisohexadecanoyl-sn-glycerol + ATP => ADP + proton + 1,2-diisohexadecanoyl-sn-glycerol 3-phosphate (14-methyl-pentadecanoyl, iso-C16)  (cytosol)
   Genes: WP_000715482.1 or WP_000085793.1 or BCQ_RS20700 or WP_000977677.1

163. isopentadecanoyl-Diacylglycerol kinase, EC 2.7.1.107
   1,2-Diisopentadecanoyl-sn-glycerol + ATP => ADP + proton + 1,2-diisopentadecanoyl-sn-glycerol 3-phosphate (13-methyl-tetradecanoyl, iso-C15)  (cytosol)
   Genes: WP_000715482.1 or WP_000085793.1 or BCQ_RS20700 or WP_000977677.1

164. isotetradecanoyl-Diacylglycerol kinase, EC 2.7.1.107
   1,2-Diisotetradecanoyl-sn-glycerol + ATP => ADP + proton + 1,2-diisotetradecanoyl-sn-glycerol 3-phosphate (12-methyl-tridecanoyl, iso-C14)  (cytosol)
   Genes: WP_000715482.1 or WP_000085793.1 or BCQ_RS20700 or WP_000977677.1

165. Lysophospholipase L1 (2-acylglycerophosphoethanolamine, n-C12:0), EC 3.1.1.5
   1-Acyl-sn-glycero-3-phosphoethanolamine (n-C12:0) + Water => laurate + sn-Glycero-3-phosphoethanolamine + proton  (cytosol)
   Genes: BCQ_RS23150 or BCQ_RS09440

166. Glycerophosphodiester phosphodiesterase (Glycerophosphoethanolamine), EC 3.1.4.46
   sn-Glycero-3-phosphoethanolamine + Water => Ethanolamine + Glycerol 3-phosphate + proton  (cytosol)
   Genes: (BCQ_RS20050 or BCQ_RS03305 or BCQ_RS26360 or WP_001164713.1 or WP_000725554.1) or BCQ_RS12750

167. Lysophospholipase L1 (2-acylglycerophosphoethanolamine, n-C14:0), EC 3.1.1.5
   1-Acyl-sn-glycero-3-phosphoethanolamine (n-C14:0) + Water => sn-Glycero-3-phosphoethanolamine + proton + tetradecanoate (n-C14:0)  (cytosol)
   Genes: BCQ_RS09440 or BCQ_RS23150

168. Lysophospholipase L1 (2-acylglycerophosphoethanolamine, n-C14:1), EC 3.1.1.5
   1-Acyl-sn-glycero-3-phosphoethanolamine (n-C14:1) + Water => sn-Glycero-3-phosphoethanolamine + proton + tetradecenoate (n-C14:1)  (cytosol)
   Genes: BCQ_RS09440 or BCQ_RS23150

169. Lysophospholipase L1 (2-acylglycerophosphoethanolamine, n-C16:0), EC 3.1.1.5
   1-Acyl-sn-glycero-3-phosphoethanolamine (n-C16:0) + Water => sn-Glycero-3-phosphoethanolamine + proton + Hexadecanoate (n-C16:0)  (cytosol)
   Genes: BCQ_RS23150 or BCQ_RS09440

170. Lysophospholipase L1 (2-acylglycerophosphoethanolamine, n-C16:1), EC 3.1.1.5
   1-Acyl-sn-glycero-3-phosphoethanolamine (n-C16:1) + Water => sn-Glycero-3-phosphoethanolamine + proton + Hexadecenoate (n-C16:1)  (cytosol)
   Genes: BCQ_RS23150 or BCQ_RS09440

171. Lysophospholipase L1 (2-acylglycerophosphoethanolamine, n-C18:0), EC 3.1.1.5
   1-Acyl-sn-glycero-3-phosphoethanolamine (n-C18:0) + Water => sn-Glycero-3-phosphoethanolamine + proton + octadecanoate (n-C18:0)  (cytosol)
   Genes: BCQ_RS23150 or BCQ_RS09440

172. Lysophospholipase L1 (2-acylglycerophosphoethanolamine, n-C18:1), EC 3.1.1.5
   1-Acyl-sn-glycero-3-phosphoethanolamine (n-C18:1) + Water => sn-Glycero-3-phosphoethanolamine + proton + octadecenoate (n-C18:1)  (cytosol)
   Genes: BCQ_RS23150 or BCQ_RS09440

173. Lysophospholipase L1 (2-acylglycerophosphoglycerol, n-C12:0), EC 3.1.1.5
   1-Acyl-sn-glycero-3-phosphoglycerol (n-C12:0) + Water => laurate + Glycerophosphoglycerol + proton  (cytosol)
   Genes: BCQ_RS23150 or BCQ_RS09440

174. Glycerophosphodiester phosphodiesterase (Glycerophosphoglycerol), EC 3.1.4.46
   Glycerophosphoglycerol + Water => Glycerol 3-phosphate + Glycerol + proton  (cytosol)
   Genes: (BCQ_RS20050 or BCQ_RS03305 or BCQ_RS26360 or WP_001164713.1 or WP_000725554.1) or BCQ_RS12750

175. Lysophospholipase L1 (2-acylglycerophosphoglycerol, n-C14:0), EC 3.1.1.5
   1-Acyl-sn-glycero-3-phosphoglycerol (n-C14:0) + Water => Glycerophosphoglycerol + proton + tetradecanoate (n-C14:0)  (cytosol)
   Genes: BCQ_RS09440 or BCQ_RS23150

176. Lysophospholipase L1 (2-acylglycerophosphoglycerol, n-C14:1), EC 3.1.1.5
   1-Acyl-sn-glycero-3-phosphoglycerol (n-C14:1) + Water => Glycerophosphoglycerol + proton + tetradecenoate (n-C14:1)  (cytosol)
   Genes: BCQ_RS09440 or BCQ_RS23150

177. Lysophospholipase L1 (2-acylglycerophosphoglycerol, n-C16:0), EC 3.1.1.5
   1-Acyl-sn-glycero-3-phosphoglycerol (n-C16:0) + Water => Glycerophosphoglycerol + proton + Hexadecanoate (n-C16:0)  (cytosol)
   Genes: BCQ_RS09440 or BCQ_RS23150

178. Lysophospholipase L1 (2-acylglycerophosphoglycerol, n-C16:1), EC 3.1.1.5
   1-Acyl-sn-glycero-3-phosphoglycerol (n-C16:1) + Water => Glycerophosphoglycerol + proton + Hexadecenoate (n-C16:1)  (cytosol)
   Genes: BCQ_RS09440 or BCQ_RS23150

179. Lysophospholipase L1 (2-acylglycerophosphoglycerol, n-C18:0), EC 3.1.1.5
   1-Acyl-sn-glycero-3-phosphoglycerol (n-C18:0) + Water => Glycerophosphoglycerol + proton + octadecanoate (n-C18:0)  (cytosol)
   Genes: BCQ_RS09440 or BCQ_RS23150

180. Lysophospholipase L1 (2-acylglycerophosphoglycerol, n-C18:1), EC 3.1.1.5
   1-Acyl-sn-glycero-3-phosphoglycerol (n-C18:1) + Water => Glycerophosphoglycerol + proton + octadecenoate (n-C18:1)  (cytosol)
   Genes: BCQ_RS09440 or BCQ_RS23150

181. Lysophospholipase L2 (2-acylglycerophosphotidate, n-C12:0), EC 3.1.1.5
   2-dodecanoyl-sn-glycerol 3-phosphate + Water => laurate + Glycerol 3-phosphate + 2 proton  (cytosol)
   Genes: BCQ_RS09440 or BCQ_RS23150

182. Lysophospholipase L2 (2-acylglycerophosphotidate, n-C14:0), EC 3.1.1.5
   2-tetradecanoyl-sn-glycerol 3-phosphate + Water => Glycerol 3-phosphate + 2 proton + tetradecanoate (n-C14:0)  (cytosol)
   Genes: BCQ_RS09440 or BCQ_RS23150

183. Lysophospholipase L2 (2-acylglycerophosphotidate, n-C14:1), EC 3.1.1.5
   2-tetradec-7-enoyl-sn-glycerol 3-phosphate + Water => Glycerol 3-phosphate + 2 proton + tetradecenoate (n-C14:1)  (cytosol)
   Genes: BCQ_RS09440 or BCQ_RS23150

184. Lysophospholipase L2 (2-acylglycerophosphotidate, n-C16:0), EC 3.1.1.5
   2-hexadecanoyl-sn-glycerol 3-phosphate + Water => Glycerol 3-phosphate + 2 proton + Hexadecanoate (n-C16:0)  (cytosol)
   Genes: BCQ_RS23150 or BCQ_RS09440

185. Lysophospholipase L2 (2-acylglycerophosphotidate, n-C16:1), EC 3.1.1.5
   2-hexadec-9-enoyl-sn-glycerol 3-phosphate + Water => Glycerol 3-phosphate + 2 proton + Hexadecenoate (n-C16:1)  (cytosol)
   Genes: BCQ_RS23150 or BCQ_RS09440

186. Lysophospholipase L2 (2-acylglycerophosphotidate, n-C18:0), EC 3.1.1.5
   2-octadecanoyl-sn-glycerol 3-phosphate + Water => Glycerol 3-phosphate + 2 proton + octadecanoate (n-C18:0)  (cytosol)
   Genes: BCQ_RS23150 or BCQ_RS09440

187. Lysophospholipase L2 (2-acylglycerophosphotidate, n-C18:1), EC 3.1.1.5
   2-octadec-11-enoyl-sn-glycerol 3-phosphate + Water => Glycerol 3-phosphate + 2 proton + octadecenoate (n-C18:1)  (cytosol)
   Genes: BCQ_RS09440 or BCQ_RS23150

188. Lysophospholipase L2 (2-acylglycerophosphoethanolamine, n-C12:0), EC 3.1.1.5
   2-Acyl-sn-glycero-3-phosphoethanolamine (n-C12:0) + Water => laurate + sn-Glycero-3-phosphoethanolamine + proton  (cytosol)
   Genes: BCQ_RS23150 or BCQ_RS09440

189. Lysophospholipase L2 (2-acylglycerophosphoethanolamine, n-C14:0), EC 3.1.1.5
   2-Acyl-sn-glycero-3-phosphoethanolamine (n-C14:0) + Water => sn-Glycero-3-phosphoethanolamine + proton + tetradecanoate (n-C14:0)  (cytosol)
   Genes: BCQ_RS23150 or BCQ_RS09440

190. Lysophospholipase L2 (2-acylglycerophosphoethanolamine, n-C14:1), EC 3.1.1.5
   2-Acyl-sn-glycero-3-phosphoethanolamine (n-C14:1) + Water => sn-Glycero-3-phosphoethanolamine + proton + tetradecenoate (n-C14:1)  (cytosol)
   Genes: BCQ_RS23150 or BCQ_RS09440

191. Lysophospholipase L2 (2-acylglycerophosphoethanolamine, n-C16:0), EC 3.1.1.5
   2-Acyl-sn-glycero-3-phosphoethanolamine (n-C16:0) + Water => sn-Glycero-3-phosphoethanolamine + proton + Hexadecanoate (n-C16:0)  (cytosol)
   Genes: BCQ_RS09440 or BCQ_RS23150

192. Lysophospholipase L2 (2-acylglycerophosphoethanolamine, n-C16:1), EC 3.1.1.5
   2-Acyl-sn-glycero-3-phosphoethanolamine (n-C16:1) + Water => sn-Glycero-3-phosphoethanolamine + proton + Hexadecenoate (n-C16:1)  (cytosol)
   Genes: BCQ_RS09440 or BCQ_RS23150

193. Lysophospholipase L2 (2-acylglycerophosphoethanolamine, n-C18:0), EC 3.1.1.5
   2-Acyl-sn-glycero-3-phosphoethanolamine (n-C18:0) + Water => sn-Glycero-3-phosphoethanolamine + proton + octadecanoate (n-C18:0)  (cytosol)
   Genes: BCQ_RS23150 or BCQ_RS09440

194. Lysophospholipase L2 (2-acylglycerophosphoethanolamine, n-C18:1), EC 3.1.1.5
   2-Acyl-sn-glycero-3-phosphoethanolamine (n-C18:1) + Water => sn-Glycero-3-phosphoethanolamine + proton + octadecenoate (n-C18:1)  (cytosol)
   Genes: BCQ_RS23150 or BCQ_RS09440

195. Lysophospholipase L2 (2-acylglycerophosphoglycerol, n-C12:0), EC 3.1.1.5
   2-Acyl-sn-glycero-3-phosphoglycerol (n-C12:0) + Water => laurate + Glycerophosphoglycerol + proton  (cytosol)
   Genes: BCQ_RS23150 or BCQ_RS09440

196. Lysophospholipase L2 (2-acylglycerophosphoglycerol, n-C14:0), EC 3.1.1.5
   2-Acyl-sn-glycero-3-phosphoglycerol (n-C14:0) + Water => Glycerophosphoglycerol + proton + tetradecanoate (n-C14:0)  (cytosol)
   Genes: BCQ_RS09440 or BCQ_RS23150

197. Lysophospholipase L2 (2-acylglycerophosphoglycerol, n-C14:1), EC 3.1.1.5
   2-Acyl-sn-glycero-3-phosphoglycerol (n-C14:1) + Water => Glycerophosphoglycerol + proton + tetradecenoate (n-C14:1)  (cytosol)
   Genes: BCQ_RS09440 or BCQ_RS23150

198. Lysophospholipase L2 (2-acylglycerophosphoglycerol, n-C16:0), EC 3.1.1.5
   2-Acyl-sn-glycero-3-phosphoglycerol (n-C16:0) + Water => Glycerophosphoglycerol + proton + Hexadecanoate (n-C16:0)  (cytosol)
   Genes: BCQ_RS23150 or BCQ_RS09440

199. Lysophospholipase L2 (2-acylglycerophosphoglycerol, n-C16:1), EC 3.1.1.5
   2-Acyl-sn-glycero-3-phosphoglycerol (n-C16:1) + Water => Glycerophosphoglycerol + proton + Hexadecenoate (n-C16:1)  (cytosol)
   Genes: BCQ_RS23150 or BCQ_RS09440

200. Lysophospholipase L2 (2-acylglycerophosphoglycerol, n-C18:0), EC 3.1.1.5
   2-Acyl-sn-glycero-3-phosphoglycerol (n-C18:0) + Water => Glycerophosphoglycerol + proton + octadecanoate (n-C18:0)  (cytosol)
   Genes: BCQ_RS23150 or BCQ_RS09440

201. Lysophospholipase L2 (2-acylglycerophosphoglycerol, n-C18:1), EC 3.1.1.5
   2-Acyl-sn-glycero-3-phosphoglycerol (n-C18:1) + Water => Glycerophosphoglycerol + proton + octadecenoate (n-C18:1)  (cytosol)
   Genes: BCQ_RS23150 or BCQ_RS09440

202. CTP:N-methylethanolamine-phosphate cytidylyltransferase
   N-methylethanolaminium phosphate(1-) + CTP + proton <=> CDP-N-methylethanolamine + Diphosphate  (cytosol)
   Genes: BCQ_RS00475 or WP_000288304.1

Subsystem: Glycerophospholipid metabolism